Histidine Biosynthesis in Shewanella halifaxensis
Subsystem of Shewanella_halifaxensis_HAW-EB4_SEED_model (yw595/SEED), a genome-scale metabolic model of Shewanella halifaxensis. It holds 9 reactions and 8 genes.

1. L-Histidinol-phosphate phosphohydrolase (rxn02160), EC 3.1.3.15
   H2O + L-histidinol-phosphate => Phosphate + H+ + L-Histidinol  (cytosol)
   Genes: peg.1810

2. L-Histidinol:NAD+ oxidoreductase (rxn02159), EC 1.1.1.23
   NAD + L-Histidinol <=> NADH + H+ + L-Histidinal  (cytosol)
   Genes: peg.1812

3. L-Histidinal:NAD+ oxidoreductase (rxn00863), EC 1.1.1.23
   H2O + NAD + L-Histidinal <=> NADH + 2 H+ + L-Histidine  (cytosol)
   Genes: peg.1812

4. 5-Amino-2-oxopentanoate:2-oxoglutarate aminotransferase (rxn02320), EC 2.6.1.9
   2-Oxoglutarate + L-histidinol-phosphate <=> L-Glutamate + imidazole acetol-phosphate  (cytosol)
   Genes: (peg.1811) or (peg.3708)

5. 1-(5-Phospho-D-ribosyl)-ATP:pyrophosphate phosphoribosyl-transferase (rxn00789), EC 2.4.2.17
   ATP + PRPP => PPi + Phosphoribosyl-ATP  (cytosol)
   Genes: peg.1813

6. Phosphoribosyl-ATP pyrophosphohydrolase (rxn02834), EC 3.6.1.31
   H2O + Phosphoribosyl-ATP => PPi + Phosphoribosyl-AMP  (cytosol)
   Genes: peg.1806

7. 1-(5-phospho-D-ribosyl)-AMP 1,6-hydrolase (rxn02835), EC 3.5.4.19
   H2O + Phosphoribosyl-AMP <=> phosphoribosylformiminoaicar-phosphate  (cytosol)
   Genes: peg.1806

8. Imidazole-glycerol-3-phosphate synthase (rxn03135), EC 2.4.2.-, 4.1.3.-, 4.3.2.10
   L-Glutamine + phosphoribulosylformimino-AICAR-phosphate => L-Glutamate + H+ + D-erythro-imidazol-glycerol-phosphate + AICAR  (cytosol)
   Genes: peg.1807 and peg.1809

9. D-erythro-1-(Imidazol-4-yl)glycerol 3-phosphate hydro-lyase (rxn02473), EC 4.2.1.19
   D-erythro-imidazol-glycerol-phosphate => H2O + imidazole acetol-phosphate  (cytosol)
   Genes: peg.1810

Genes: peg.1810, peg.1812, peg.1806, peg.1811, peg.3708, peg.1813, peg.1807, peg.1809